A KEGG organism pathway
Organism: Microbacterium sp. CGR1 (Prokaryotes > Bacteria > Actinomycetota > Microbacterium) (part 7 of 7)
Derived from the reference map by orthology, which does not show that the pathway is active here.

Further reactions
* sn-Glycerol 3-phosphate <=> Glycerone phosphate. sn-Glycerol 3-phosphate + NAD+ <=> Glycerone phosphate + NADH + H+ (R00842, EC 1.1.1.94). Catalysed by glycerol-3-phosphate dehydrogenase (NAD(P)+): AKG07_02965.
* sn-Glycerol 3-phosphate <=> Glycerone phosphate. sn-Glycerol 3-phosphate + NADP+ <=> Glycerone phosphate + NADPH + H+ (R00844, EC 1.1.1.94). Catalysed by glycerol-3-phosphate dehydrogenase (NAD(P)+): AKG07_02965.
* sn-Glycerol 3-phosphate <=> Glycerol. ATP + Glycerol <=> ADP + sn-Glycerol 3-phosphate (R00847, EC 2.7.1.30). Catalysed by glycerol kinase: glpK (AKG07_03090).
* sn-Glycerol 3-phosphate <=> Glycerone phosphate. sn-Glycerol 3-phosphate + FAD <=> Glycerone phosphate + FADH2 (R00848, EC 1.1.5.3). Catalysed by glycerol-3-phosphate dehydrogenase: AKG07_03100, AKG07_04370.
* Acylglycerone phosphate <=> O-Alkylglycerone phosphate. Acylglycerone phosphate + Long-chain alcohol <=> O-Alkylglycerone phosphate + Long-chain acid anion (R04311, EC 2.5.1.26). Catalysed by alkyldihydroxyacetonephosphate synthase: AKG07_04360.
* 1,2-Diacyl-sn-glycerol <=> Phosphatidate. ATP + 1,2-Diacyl-sn-glycerol <=> ADP + Phosphatidate (R02240, EC 2.7.1.107). Catalysed by diacylglycerol kinase (ATP): AKG07_04355, AKG07_04530.
* N-Acetyl-D-glucosamine 6-phosphate <=> D-Glucosamine 6-phosphate. N-Acetyl-D-glucosamine 6-phosphate + H2O <=> D-Glucosamine 6-phosphate + Acetate (R02059, EC 3.5.1.25). Catalysed by N-acetylglucosamine-6-phosphate deacetylase: AKG07_00060.
* N-Acetyl-D-glucosamine 6-phosphate <=> N-Acetylmuramic acid 6-phosphate. (R)-Lactate + N-Acetyl-D-glucosamine 6-phosphate <=> N-Acetylmuramic acid 6-phosphate + H2O (R08555, EC 4.2.1.126). Catalysed by N-acetylmuramic acid 6-phosphate etherase: AKG07_00425.
* Lactosylceramide <=> Globotriaosylceramide. H2O + Globotriaosylceramide <=> D-Galactose + Lactosylceramide (R05961, EC 3.2.1.22). Catalysed by alpha-galactosidase: AKG07_01895, AKG07_01900, AKG07_11850, AKG07_11955, AKG07_12350.
* Globotriaosylceramide <=> Globoside. H2O + Globoside <=> N-Acetyl-D-galactosamine + Globotriaosylceramide (R05963, EC 3.2.1.52). Catalysed by hexosaminidase: AKG07_00020, AKG07_00065, AKG07_17370.
* GM3 <=> GM2. GM2 + H2O <=> GM3 + N-Acetyl-D-galactosamine (R06004, EC 3.2.1.52). Catalysed by hexosaminidase: AKG07_00020, AKG07_00065, AKG07_17370.
* CDP-diacylglycerol <=> Phosphatidylglycerophosphate. CDP-diacylglycerol + sn-Glycerol 3-phosphate <=> CMP + Phosphatidylglycerophosphate (R01801, EC 2.7.8.5). Catalysed by CDP-diacylglycerol---glycerol-3-phosphate 3-phosphatidyltransferase: AKG07_02610.
* Cardiolipin <=> Phosphatidylglycerol. 2 Phosphatidylglycerol <=> Cardiolipin + Glycerol (R07390, EC 2.7.8.-). Catalysed by cardiolipin synthase A/B: AKG07_10470, AKG07_15700.
* D-Glucose 6-phosphate <=> D-Glucose. ATP + D-Glucose <=> ADP + D-Glucose 6-phosphate (R00299, EC 2.7.1.2). Catalysed by glucokinase: AKG07_09880; glucokinase: AKG07_00030, AKG07_13285, AKG07_17380.
* D-Glucose 6-phosphate <=> D-Fructose 6-phosphate (R00771, EC 5.3.1.9). Catalysed by glucose-6-phosphate isomerase: AKG07_05285, AKG07_07500; glucose-6-phosphate isomerase, archaeal: AKG07_10820.
* Lactosylceramide <=> Glucosylceramide. Lactosylceramide + H2O <=> Glucosylceramide + D-Galactose (R03355, EC 3.2.1.23). Catalysed by beta-galactosidase: AKG07_11725.
* Lactosylceramide sulfate <=> Gangliotriaosylceramide-II3 sulfate. Gangliotriaosylceramide-II3 sulfate + H2O <=> Lactosylceramide sulfate + N-Acetyl-D-galactosamine (R12963, EC 3.2.1.52). Catalysed by hexosaminidase: AKG07_00020, AKG07_00065, AKG07_17370.
* Cys-Gly <=> Glycine + L-Cysteine. Cys-Gly + H2O <=> L-Cysteine + Glycine (R00899, EC 3.4.11.1, 3.4.11.2). Catalysed by leucyl aminopeptidase: AKG07_04470; aminopeptidase N: AKG07_02880, AKG07_03545.
* R-S-Cysteinylglycine <=> S-Substituted L-cysteine. R-S-Cysteinylglycine + H2O <=> S-Substituted L-cysteine + Glycine (R04951, EC 3.4.11.1, 3.4.11.2). Catalysed by leucyl aminopeptidase: AKG07_04470; aminopeptidase N: AKG07_02880, AKG07_03545.
* Glutathione disulfide <=> Glutathione. Hydrogen peroxide + 2 Glutathione <=> Glutathione disulfide + 2 H2O (R00274, EC 1.11.1.9). Catalysed by glutathione peroxidase: AKG07_05365.
* L-Fucose <=> L-Fucono-1,5-lactone. L-Fucose + NAD+ <=> L-Fucono-1,5-lactone + NADH + H+ (R08926, EC 1.1.1.122). Catalysed by D-threo-aldose 1-dehydrogenase: AKG07_09925, AKG07_10875, AKG07_12055, AKG07_13045.
* Nitroalkane <=> Nitrite. Ethylnitronate + Oxygen + Reduced FMN <=> Acetaldehyde + Nitrite + FMN + H2O (R00025, EC 1.13.12.16). Catalysed by nitronate monooxygenase: AKG07_09135.
* Peptide <=> L-Proline. Peptide + H2O <=> L-Proline + Peptide (R00135, EC 3.4.11.5). Catalysed by proline iminopeptidase: AKG07_15405.
* 4-Hydroxy-2-oxoglutarate <=> Glyoxylate. 4-Hydroxy-2-oxoglutarate <=> Pyruvate + Glyoxylate (R00470, EC 4.1.3.42). Catalysed by 2-dehydro-3-deoxyphosphogluconate aldolase / (4S)-4-hydroxy-2-oxoglutarate aldolase: AKG07_11000, AKG07_12895.
* ITP <=> IMP. ITP + H2O <=> IMP + Diphosphate (R00720, EC 3.6.1.66). Catalysed by XTP/dITP diphosphohydrolase: AKG07_06785.
* ITP <=> IDP. ATP + IDP <=> ADP + ITP (R00722, EC 2.7.4.6). Catalysed by nucleoside-diphosphate kinase: AKG07_05650.
* Ethanol <=> Acetaldehyde. Ethanol + NADP+ <=> Acetaldehyde + NADPH + H+ (R00746, EC 1.1.1.2). Catalysed by alcohol dehydrogenase (NADP+): AKG07_15245.
* Ethanol <=> Acetaldehyde. Ethanol + NAD+ <=> Acetaldehyde + NADH + H+ (R00754, EC 1.1.1.1). Catalysed by alcohol dehydrogenase, propanol-preferring: AKG07_14110.
* Dolichyl phosphate D-mannose <=> GDP-mannose + Dolichyl phosphate. GDP-mannose + Dolichyl phosphate <=> GDP + Dolichyl phosphate D-mannose (R01009, EC 2.4.1.83). Catalysed by dolichol-phosphate mannosyltransferase: AKG07_15435.
* D-Ribose <=> D-Ribose 5-phosphate. ATP + D-Ribose <=> ADP + D-Ribose 5-phosphate (R01051, EC 2.7.1.15). Catalysed by ribokinase: AKG07_10910, AKG07_16130.
* ADP-ribose <=> D-Ribose 5-phosphate. ADP-ribose + H2O <=> AMP + D-Ribose 5-phosphate (R01054, EC 3.6.1.13, 3.6.1.-). Catalysed by ADP-ribose diphosphatase: AKG07_05725.
* O-Acetyl-L-homoserine <=> L-Homocysteine. O-Acetyl-L-homoserine + Hydrogen sulfide <=> L-Homocysteine + Acetate (R01287, EC 2.5.1.49). Catalysed by O-acetylhomoserine (thiol)-lyase: AKG07_01775, AKG07_02940, AKG07_05950.
* 1,4-beta-D-Xylan <=> D-Xylose. D-Xylose + 1,4-beta-D-Xylan <=> 1,4-beta-D-Xylan + H2O (R01433, EC 3.2.1.37). Catalysed by xylan 1,4-beta-xylosidase: AKG07_11835.
* D-Xylose <=> D-Xylulose (R01432, EC 5.3.1.5). Catalysed by xylose isomerase: AKG07_15925.
* D-Xylose <=> Xylitol. Xylitol + Oxygen <=> D-Xylose + Hydrogen peroxide (R07152, EC 1.1.3.41). Catalysed by alditol oxidase: AKG07_10745.
* Deoxycytidine <=> dCMP. dCMP + H2O <=> Deoxycytidine + Orthophosphate (R01664, EC 3.1.3.5). Catalysed by 5'-nucleotidase: AKG07_17065; 5'-nucleotidase: AKG07_11235.
* Pyridoxal <=> Pyridoxine. Pyridoxine + NADP+ <=> Pyridoxal + NADPH + H+ (R01708, EC 1.1.1.65). Catalysed by pyridoxine 4-dehydrogenase: AKG07_09790.
* Pyridoxal <=> Pyridoxamine. Pyridoxamine + H2O + Oxygen <=> Pyridoxal + Ammonia + Hydrogen peroxide (R01710, EC 1.4.3.5). Catalysed by pyridoxamine 5'-phosphate oxidase: AKG07_05175.
* Pyridoxal <=> Pyridoxine. Pyridoxine + Oxygen <=> Pyridoxal + Hydrogen peroxide (R01711, EC 1.4.3.5). Catalysed by pyridoxamine 5'-phosphate oxidase: AKG07_05175.
* O-Acetyl-L-homoserine <=> L-Homoserine. Acetyl-CoA + L-Homoserine <=> CoA + O-Acetyl-L-homoserine (R01776, EC 2.3.1.31). Catalysed by homoserine O-acetyltransferase/O-succinyltransferase: AKG07_01765.
* O-Acetyl-L-homoserine <=> L-Homocysteine. O-Acetyl-L-homoserine + Thiosulfate + Thioredoxin + H+ <=> L-Homocysteine + Sulfite + Thioredoxin disulfide + Acetate (R02026). Catalysed by cystathionine gamma-synthase: AKG07_08205; O-acetylhomoserine (thiol)-lyase: AKG07_01775, AKG07_02940, AKG07_05950.
* Imidazole-4-acetaldehyde <=> Imidazole-4-acetate. Imidazole-4-acetaldehyde + NAD+ + H2O <=> Imidazole-4-acetate + NADH + H+ (R04065, EC 1.2.1.3). Catalysed by aldehyde dehydrogenase (NAD+): AKG07_05785.
* Mannitol <=> D-Mannitol 1-phosphate. D-Mannitol 1-phosphate + H2O <=> Mannitol + Orthophosphate (R02167, EC 3.1.3.22). Catalysed by mannitol-1-/sugar-/sorbitol-6-phosphatase: AKG07_00365.
* D-Mannitol 1-phosphate <=> D-Fructose 6-phosphate. D-Mannitol 1-phosphate + NAD+ <=> D-Fructose 6-phosphate + NADH + H+ (R00758, EC 1.1.1.17). Catalysed by mannitol-1-phosphate 5-dehydrogenase: AKG07_06925.
* Nicotinamide-beta-riboside <=> Nicotinamide. Nicotinamide-beta-riboside + Orthophosphate <=> Nicotinamide + alpha-D-Ribose 1-phosphate (R02294, EC 2.4.2.1). Catalysed by purine-nucleoside phosphorylase: AKG07_06880; purine-nucleoside phosphorylase: AKG07_14470.
* Nicotinamide-beta-riboside <=> Nicotinamide D-ribonucleotide. Nicotinamide D-ribonucleotide + H2O <=> Nicotinamide-beta-riboside + Orthophosphate (R02323, EC 3.1.3.5). Catalysed by 5'-nucleotidase: AKG07_17065; 5'-nucleotidase: AKG07_11235.
* Nicotinamide D-ribonucleotide <=> NAD+. NAD+ + H2O <=> AMP + Nicotinamide D-ribonucleotide (R00103, EC 3.6.1.22). Catalysed by NAD+ diphosphatase: AKG07_01240.
* Nicotinamide D-ribonucleotide <=> NAD+. ATP + Nicotinamide D-ribonucleotide <=> Diphosphate + NAD+ (R00137, EC 2.7.7.18). Catalysed by nicotinate-nucleotide adenylyltransferase: AKG07_05600.
* Nicotinamide D-ribonucleotide <=> Nicotinate D-ribonucleotide. Nicotinamide D-ribonucleotide + H2O <=> Nicotinate D-ribonucleotide + Ammonia (R02322, EC 3.5.1.42). Catalysed by nicotinamide-nucleotide amidase: AKG07_02615, AKG07_09170.
* L-Rhamnose <=> L-Rhamnulose (R02437, EC 5.3.1.14). Catalysed by L-rhamnose isomerase / sugar isomerase: AKG07_15810.
* L-Rhamnulose <=> L-Rhamnulose 1-phosphate. ATP + L-Rhamnulose <=> ADP + L-Rhamnulose 1-phosphate (R03014, EC 2.7.1.5). Catalysed by rhamnulokinase: AKG07_15795.
* Deoxycytidine <=> Deoxyuridine. Deoxycytidine + H2O <=> Deoxyuridine + Ammonia (R02485, EC 3.5.4.5). Catalysed by cytidine deaminase: AKG07_06960.
* Deoxyuridine <=> dUMP. ATP + Deoxyuridine <=> ADP + dUMP (R02099, EC 2.7.1.21). Catalysed by thymidine kinase: AKG07_08085.
* Deoxyuridine <=> dUMP. dUMP + H2O <=> Deoxyuridine + Orthophosphate (R02102, EC 3.1.3.5). Catalysed by 5'-nucleotidase: AKG07_17065; 5'-nucleotidase: AKG07_11235.
* Deoxyuridine <=> Uracil. Deoxyuridine + Orthophosphate <=> Uracil + 2-Deoxy-D-ribose 1-phosphate (R02484, EC 2.4.2.4, 2.4.2.1). Catalysed by thymidine phosphorylase: AKG07_06955; purine-nucleoside phosphorylase: AKG07_06880; purine-nucleoside phosphorylase: AKG07_14470.
* Mannitol <=> D-Mannitol 1-phosphate. Protein N(pi)-phospho-L-histidine + Mannitol <=> Protein histidine + D-Mannitol 1-phosphate (R02704, EC 2.7.1.197). Catalysed by mannitol PTS system EIIA component: AKG07_06920; mannitol PTS system EIICBA or EIICB component: AKG07_06915.
* beta-D-Fructose 6-phosphate <=> alpha-D-Glucose 6-phosphate. alpha-D-Glucose 6-phosphate <=> beta-D-Fructose 6-phosphate (R02740, EC 5.3.1.9). Catalysed by glucose-6-phosphate isomerase: AKG07_05285, AKG07_07500; glucose-6-phosphate isomerase, archaeal: AKG07_10820.
* 2-Deoxy-D-ribose 5-phosphate <=> D-Glyceraldehyde 3-phosphate. 2-Deoxy-D-ribose 5-phosphate <=> D-Glyceraldehyde 3-phosphate + Acetaldehyde (R01066, EC 4.1.2.4). Catalysed by deoxyribose-phosphate aldolase: AKG07_05790.
* 2-Deoxy-D-ribose 5-phosphate <=> Deoxyribose. 2-Deoxy-D-ribose 5-phosphate + ADP <=> Deoxyribose + ATP (R02750, EC 2.7.1.15). Catalysed by ribokinase: AKG07_10910, AKG07_16130.
* 3-Oxoacyl-[acyl-carrier protein] <=> (3R)-3-Hydroxyacyl-[acyl-carrier protein]. (3R)-3-Hydroxyacyl-[acyl-carrier protein] + NADP+ <=> 3-Oxoacyl-[acyl-carrier protein] + NADPH + H+ (R02767, EC 1.1.1.100). Catalysed by 3-oxoacyl-[acyl-carrier protein] reductase: AKG07_00575, AKG07_05140, AKG07_13865.
* UDP-N-acetylmuramoyl-L-alanine <=> UDP-N-acetylmuramoyl-L-alanyl-D-glutamate. ATP + UDP-N-acetylmuramoyl-L-alanine + D-Glutamate <=> ADP + Orthophosphate + UDP-N-acetylmuramoyl-L-alanyl-D-glutamate (R02783, EC 6.3.2.9). Catalysed by UDP-N-acetylmuramoylalanine--D-glutamate ligase: murD (AKG07_06155).
* UDP-N-acetylmuramoyl-L-alanyl-gamma-D-glutamyl-L-lysine <=> UDPMurNAc(oyl-L-Ala-D-gamma-Glu-L-Lys-D-Ala-D-Ala). ATP + UDP-N-acetylmuramoyl-L-alanyl-gamma-D-glutamyl-L-lysine + D-Alanyl-D-alanine <=> ADP + Orthophosphate + UDPMurNAc(oyl-L-Ala-D-gamma-Glu-L-Lys-D-Ala-D-Ala) (R04573, EC 6.3.2.10). Catalysed by UDP-N-acetylmuramoyl-tripeptide--D-alanyl-D-alanine ligase: AKG07_06165.
* UDPMurNAc(oyl-L-Ala-D-gamma-Glu-L-Lys-D-Ala-D-Ala) <=> MurAc(oyl-L-Ala-D-gamma-Glu-L-Lys-D-Ala-D-Ala)-diphospho-undecaprenol. UDPMurNAc(oyl-L-Ala-D-gamma-Glu-L-Lys-D-Ala-D-Ala) + di-trans,poly-cis-Undecaprenyl phosphate <=> UMP + MurAc(oyl-L-Ala-D-gamma-Glu-L-Lys-D-Ala-D-Ala)-diphospho-undecaprenol (R05629, EC 2.7.8.13). Catalysed by phospho-N-acetylmuramoyl-pentapeptide-transferase: AKG07_06160.
* MurAc(oyl-L-Ala-D-gamma-Glu-L-Lys-D-Ala-D-Ala)-diphospho-undecaprenol <=> Undecaprenyl-diphospho-N-acetylmuramoyl-(N-acetylglucosamine)-L-alanyl-gamma-D-glutamyl-L-lysyl-D-alanyl-D-alanine. MurAc(oyl-L-Ala-D-gamma-Glu-L-Lys-D-Ala-D-Ala)-diphospho-undecaprenol + UDP-N-acetyl-alpha-D-glucosamine <=> Undecaprenyl-diphospho-N-acetylmuramoyl-(N-acetylglucosamine)-L-alanyl-gamma-D-glutamyl-L-lysyl-D-alanyl-D-alanine + UDP (R05662, EC 2.4.1.227). Catalysed by UDP-N-acetylglucosamine--N-acetylmuramyl-(pentapeptide) pyrophosphoryl-undecaprenol N-acetylglucosamine transferase: AKG07_06145.
* XTP <=> Xanthosine 5'-phosphate. XTP + H2O <=> Xanthosine 5'-phosphate + Diphosphate (R02720, EC 3.6.1.66). Catalysed by XTP/dITP diphosphohydrolase: AKG07_06785.
* Pantetheine <=> Pantetheine 4'-phosphate. ATP + Pantetheine <=> ADP + Pantetheine 4'-phosphate (R02971, EC 2.7.1.33). Catalysed by type I pantothenate kinase: AKG07_16910.
* 3-Mercaptolactate <=> Mercaptopyruvate. 3-Mercaptolactate + NAD+ <=> Mercaptopyruvate + NADH + H+ (R03104, EC 1.1.1.27). Catalysed by L-lactate dehydrogenase: AKG07_17140.
* UDP-N-acetylmuramoyl-L-alanine <=> UDP-N-acetylmuramate. ATP + UDP-N-acetylmuramate + L-Alanine <=> ADP + Orthophosphate + UDP-N-acetylmuramoyl-L-alanine (R03193, EC 6.3.2.8). Catalysed by UDP-N-acetylmuramate--alanine ligase: AKG07_06140.
* O-Acetyl-L-homoserine <=> L-Cystathionine. O-Acetyl-L-homoserine + L-Cysteine <=> L-Cystathionine + Acetate (R03217, EC 2.5.1.48). Catalysed by cystathionine gamma-synthase: AKG07_08205.
* 4-Trimethylammoniobutanal <=> 4-Trimethylammoniobutanoate. 4-Trimethylammoniobutanal + NAD+ + H2O <=> 4-Trimethylammoniobutanoate + NADH + H+ (R03283, EC 1.2.1.3). Catalysed by aldehyde dehydrogenase (NAD+): AKG07_05785.
* Carbamate <=> Carbamoyl phosphate. ATP + Carbamate <=> ADP + Carbamoyl phosphate (R01395, EC 6.3.5.5). Catalysed by carbamoyl-phosphate synthase large subunit: carB, AKG07_17020; carbamoyl-phosphate synthase small subunit: AKG07_04020.
* D-Allose 6-phosphate <=> D-Allulose 6-phosphate (R09030, EC 5.3.1.6). Catalysed by ribose 5-phosphate isomerase B: AKG07_03555.
* L-Selenocysteine <=> L-Alanine + Hydrogen selenide. L-Selenocysteine + Reduced acceptor <=> Hydrogen selenide + L-Alanine + Acceptor (R03599, EC 4.4.1.16). Catalysed by cysteine desulfurase / selenocysteine lyase: AKG07_15990.
* 2-Dehydro-3-deoxy-L-fuconate <=> L-Fuconate. L-Fuconate <=> 2-Dehydro-3-deoxy-L-fuconate + H2O (R03688, EC 4.2.1.68). Catalysed by L-fuconate dehydratase: AKG07_10880.
* Aminoacetone <=> Methylglyoxal. Aminoacetone + H2O + Oxygen <=> Methylglyoxal + Ammonia + Hydrogen peroxide (R02529, EC 1.4.3.21). Catalysed by primary-amine oxidase: AKG07_00430.
* Phylloquinone <=> Phylloquinol. Phylloquinone + NADH + H+ <=> Phylloquinol + NAD+ (R03816, EC 1.6.5.2). Catalysed by NAD(P)H dehydrogenase (quinone): AKG07_10985, AKG07_13135; NAD(P)H dehydrogenase (quinone): AKG07_16860.
* Glutaminyl-tRNA <=> L-Glutamyl-tRNA(Gln). Glutaminyl-tRNA + L-Glutamate + Orthophosphate + ADP <=> L-Glutamyl-tRNA(Gln) + L-Glutamine + ATP + H2O (R03905, EC 6.3.5.7). Catalysed by aspartyl-tRNA(Asn)/glutamyl-tRNA(Gln) amidotransferase subunit A: AKG07_03435; aspartyl-tRNA(Asn)/glutamyl-tRNA(Gln) amidotransferase subunit B: AKG07_03440; aspartyl-tRNA(Asn)/glutamyl-tRNA(Gln) amidotransferase subunit C: AKG07_03430.
* 3-Hydroxyisovaleryl-CoA <=> 3-Methylcrotonyl-CoA. 3-Hydroxyisovaleryl-CoA <=> 3-Methylcrotonyl-CoA + H2O (R04137, EC 4.2.1.17). Catalysed by enoyl-CoA hydratase: AKG07_10590.
* Globoside <=> alpha-D-Galactosyl-(1->4)-beta-D-galactosyl-(1->4)-beta-D-glucosyl-(1<->1)-ceramide. alpha-D-Galactosyl-(1->4)-beta-D-galactosyl-(1->4)-beta-D-glucosyl-(1<->1)-ceramide + N-Acetyl-D-galactosamine <=> Globoside + H2O (R04184, EC 3.2.1.52). Catalysed by hexosaminidase: AKG07_00020, AKG07_00065, AKG07_17370.
* alpha-D-Galactosyl-(1->4)-beta-D-galactosyl-(1->4)-beta-D-glucosyl-(1<->1)-ceramide <=> Lactosylceramide. alpha-D-Galactosyl-(1->4)-beta-D-galactosyl-(1->4)-beta-D-glucosyl-(1<->1)-ceramide + H2O <=> D-Galactose + Lactosylceramide (R03618, EC 3.2.1.22). Catalysed by alpha-galactosidase: AKG07_01895, AKG07_01900, AKG07_11850, AKG07_11955, AKG07_12350.
* (2S,3S)-3-Hydroxy-2-methylbutanoyl-CoA <=> 2-Methylbut-2-enoyl-CoA. (2S,3S)-3-Hydroxy-2-methylbutanoyl-CoA <=> 2-Methylbut-2-enoyl-CoA + H2O (R04204, EC 4.2.1.17). Catalysed by enoyl-CoA hydratase: AKG07_10590.
* 2-Methylbut-2-enoyl-CoA <=> (S)-2-Methylbutanoyl-CoA. (S)-2-Methylbutanoyl-CoA + Acceptor <=> 2-Methylbut-2-enoyl-CoA + Reduced acceptor (R03172, EC 1.3.8.5, 1.3.8.7). Catalysed by acyl-CoA dehydrogenase: AKG07_15155; short-chain 2-methylacyl-CoA dehydrogenase: AKG07_03655.
* O-1-Alk-1-enyl-2-acyl-sn-glycero-3-phosphoethanolamine <=> 1-Alkenyl-2-acylglycerol. O-1-Alk-1-enyl-2-acyl-sn-glycero-3-phosphoethanolamine + H2O <=> 1-Alkenyl-2-acylglycerol + Ethanolamine phosphate (R07381, EC 3.1.4.3). Catalysed by phospholipase C: AKG07_12570.
* N-Acetyl-D-galactosaminyl-(N-acetylneuraminyl)-D-galactosyl-D-glucosylceramide <=> GM3. N-Acetyl-D-galactosaminyl-(N-acetylneuraminyl)-D-galactosyl-D-glucosylceramide + H2O <=> GM3 + N-Acetyl-D-galactosamine (R04586, EC 3.2.1.52). Catalysed by hexosaminidase: AKG07_00020, AKG07_00065, AKG07_17370.
* Phenylpropanoate <=> cis-3-(Carboxy-ethyl)-3,5-cyclo-hexadiene-1,2-diol. Phenylpropanoate + Oxygen + NADH + H+ <=> cis-3-(Carboxy-ethyl)-3,5-cyclo-hexadiene-1,2-diol + NAD+ (R06782, EC 1.14.12.19). Catalysed by 3-phenylpropionate/trans-cinnamate dioxygenase ferredoxin component: AKG07_05245.
* 5-Hydroxyindoleacetaldehyde <=> 5-Hydroxyindoleacetate. 5-Hydroxyindoleacetaldehyde + NAD+ + H2O <=> 5-Hydroxyindoleacetate + H+ + NADH (R04903, EC 1.2.1.3). Catalysed by aldehyde dehydrogenase (NAD+): AKG07_05785.
* L-Selenocysteine <=> L-Selenocystathionine. O-Phosphorylhomoserine + L-Selenocysteine <=> L-Selenocystathionine + Orthophosphate (R04944, EC 2.5.1.48). Catalysed by cystathionine gamma-synthase: AKG07_08205.
* L-Selenocystathionine <=> Selenohomocysteine. L-Selenocystathionine + H2O <=> Selenohomocysteine + Ammonia + Pyruvate (R04941, EC 4.4.1.13). Catalysed by cysteine-S-conjugate beta-lyase: AKG07_05230, AKG07_13560, AKG07_13565.
* Selenohomocysteine <=> L-Selenomethionine. Selenohomocysteine + 5-Methyltetrahydropteroyltri-L-glutamate <=> L-Selenomethionine + Tetrahydropteroyltri-L-glutamate (R09365, EC 2.1.1.14). Catalysed by 5-methyltetrahydropteroyltriglutamate--homocysteine methyltransferase: AKG07_16335.
* L-Selenomethionine <=> Selenomethionyl-tRNA(Met). ATP + L-Selenomethionine + tRNA(Met) <=> AMP + Diphosphate + Selenomethionyl-tRNA(Met) (R04773, EC 6.1.1.10). Catalysed by methionyl-tRNA synthetase: AKG07_07210.
* L-Selenocysteine <=> L-Selenocystathionine. O-Succinyl-L-homoserine + L-Selenocysteine <=> L-Selenocystathionine + Succinate (R04946, EC 2.5.1.48). Catalysed by cystathionine gamma-synthase: AKG07_08205.
* GA2 <=> Lactosylceramide. GA2 + H2O <=> Lactosylceramide + N-Acetyl-D-galactosamine (R03492, EC 3.2.1.52). Catalysed by hexosaminidase: AKG07_00020, AKG07_00065, AKG07_17370.
* trans-3-Chloroacrylic acid <=> trans-3-Chloroallyl aldehyde. trans-3-Chloroallyl aldehyde + H2O <=> trans-3-Chloroacrylic acid + 2 H+ (R05237, EC 1.2.1.3). Catalysed by aldehyde dehydrogenase (NAD+): AKG07_05785.
* trans-3-Chloroallyl aldehyde <=> trans-3-Chloro-2-propene-1-ol. trans-3-Chloro-2-propene-1-ol + NAD+ <=> trans-3-Chloroallyl aldehyde + NADH + H+ (R05233, EC 1.1.1.1). Catalysed by alcohol dehydrogenase, propanol-preferring: AKG07_14110.
* cis-3-Chloroacrylic acid <=> cis-3-Chloroallyl aldehyde. cis-3-Chloroallyl aldehyde + H2O <=> cis-3-Chloroacrylic acid + 2 H+ (R05238, EC 1.2.1.3). Catalysed by aldehyde dehydrogenase (NAD+): AKG07_05785.
* cis-3-Chloroallyl aldehyde <=> cis-3-Chloro-2-propene-1-ol. cis-3-Chloro-2-propene-1-ol + NAD+ <=> cis-3-Chloroallyl aldehyde + NADH + H+ (R05234, EC 1.1.1.1). Catalysed by alcohol dehydrogenase, propanol-preferring: AKG07_14110.
* Chloroacetic acid <=> Chloroacetaldehyde. Chloroacetaldehyde + NAD+ + H2O <=> Chloroacetic acid + NADH + H+ (R05286, EC 1.2.1.3). Catalysed by aldehyde dehydrogenase (NAD+): AKG07_05785.
* L-Allothreonine <=> Glycine. L-Allothreonine <=> Glycine + Acetaldehyde (R06171, EC 4.1.2.48). Catalysed by threonine aldolase: AKG07_09065.
* (R)-Lipoate <=> Lipoyl-AMP. ATP + (R)-Lipoate <=> Diphosphate + Lipoyl-AMP (R07770, EC 6.3.1.20). Catalysed by lipoate---protein ligase: AKG07_10285.
* Linamarin <=> Acetone cyanohydrin. Linamarin + H2O <=> Acetone cyanohydrin + beta-D-Glucose (R10040, EC 3.2.1.21). Catalysed by beta-glucosidase: AKG07_14785, AKG07_15215, AKG07_15740; beta-glucosidase: AKG07_07220, AKG07_11715, AKG07_14895, AKG07_17315.
* (S)-2-Aminobutanoate <=> 2-Oxobutanoate. (S)-2-Aminobutanoate + 2-Oxoglutarate <=> 2-Oxobutanoate + L-Glutamate (R10991, EC 2.6.1.42). Catalysed by branched-chain amino acid aminotransferase: AKG07_02825.
* (R)-Lipoate <=> Enzyme N6-(lipoyl)lysine. ATP + (R)-Lipoate + [Lipoyl-carrier protein]-L-lysine <=> Protein N6-(lipoyl)lysine + AMP + Diphosphate (R11143, EC 6.3.1.20). Catalysed by lipoate---protein ligase: AKG07_10285.
* (R)-Lipoate <=> Lipoylprotein. ATP + (R)-Lipoate + Glycine cleavage system H <=> Lipoylprotein + AMP + Diphosphate (R12433, EC 6.3.1.20). Catalysed by lipoate---protein ligase: AKG07_10285.
* Dihydrolipoate <=> Dihydrolipoyl-AMP. ATP + Dihydrolipoate <=> Dihydrolipoyl-AMP + Diphosphate (R12434). Catalysed by lipoate---protein ligase: AKG07_10285.
* Daidzin <=> Daidzein. Daidzin + H2O <=> Daidzein + beta-D-Glucose (R13051, EC 3.2.1.21). Catalysed by beta-glucosidase: AKG07_14785, AKG07_15215, AKG07_15740; beta-glucosidase: AKG07_07220, AKG07_11715, AKG07_14895, AKG07_17315.
* 2-Aminoethylphosphonate <=> Phosphonoacetaldehyde. 2-Aminoethylphosphonate + Oxygen + H2O <=> Phosphonoacetaldehyde + Ammonia + Hydrogen peroxide (R13389, EC 1.5.3.27). Catalysed by 2-(methylaminoethyl)phosphonate oxidase: AKG07_09185.
* Acyl-[acyl-carrier protein] + Malonyl-[acyl-carrier protein] <=> 3-Oxoacyl-[acyl-carrier protein] + CO2 + Acyl-carrier protein (R02768, EC 2.3.1.179). Catalysed by 3-oxoacyl-[acyl-carrier-protein] synthase II: AKG07_05070.

Other genes on the map
* AKG07_02175: ATP synthase F0F1 subunit A [K02108]
* AKG07_02185: ATP synthase F0F1 subunit B [K02109]
* AKG07_02180: ATP F0F1 synthase subunit C [K02110]
* AKG07_02195: ATP synthase F0F1 subunit alpha [K02111; EC 7.1.2.2, 7.2.2.1]
* AKG07_02205: ATP F0F1 synthase subunit beta [K02112; EC 7.1.2.2, 7.2.2.1]
* AKG07_02190: ATP synthase F0F1 subunit delta [K02113]
* AKG07_02210: ATP synthase F0F1 subunit epsilon [K02114]
* AKG07_02200: ATP synthase F0F1 subunit gamma [K02115]
* AKG07_06035: cytochrome C oxidase subunit I [K02274; EC 7.1.1.9]
* AKG07_06040: cytochrome C oxidase subunit II [K02275; EC 7.1.1.9]
* AKG07_05995: cytochrome B [K02276; EC 7.1.1.9]
* AKG07_00035: multidrug transporter [K02564; EC 3.5.99.6]
* AKG07_17385: multidrug transporter [K02564; EC 3.5.99.6]
* AKG07_06170: cell division protein FtsI [K03587; EC 3.4.16.4]
* AKG07_00685: NADH dehydrogenase [K03885; EC 1.6.5.9]
* AKG07_06000: cystathionine beta-lyase [K03889; EC 7.1.1.8]
* AKG07_06005: ubiquinol-cytochrome C reductase [K03890; EC 7.1.1.8]
* AKG07_06010: ubiquinol-cytochrome c reductase cytochrome b subunit [K03891; EC 7.1.1.8]
* AKG07_12805: cell division protein FtsI [K05364]
* AKG07_09710: D-alanyl-D-alanine carboxypeptidase [K07258; EC 3.4.16.4]
* AKG07_14450: hypothetical protein [K07260; EC 3.4.17.14]
* AKG07_15150: peptidase M15 [K07260; EC 3.4.17.14]
* AKG07_06030: cytochrome c oxidase subunit IV [K27109; EC 7.1.1.9]
* AKG07_08075: lactate dehydrogenase [K29125; EC 1.1.5.15]

Name of this pathway: Metabolic pathways - Microbacterium sp. CGR1
KEGG pathway mim01100

Modules complete in this genome
* Valine/isoleucine biosynthesis, pyruvate => valine / 2-oxobutanoate => isoleucine (M00019)
* Serine biosynthesis, glycerate-3P => serine (M00020)
* Cysteine biosynthesis, serine => cysteine (M00021)
* Shikimate pathway, phosphoenolpyruvate + erythrose-4P => chorismate (M00022)
* Riboflavin biosynthesis, plants and bacteria, GTP => riboflavin/FMN/FAD (M00125)
* C10-C20 isoprenoid biosynthesis, bacteria (M00364)
* C10-C20 isoprenoid biosynthesis, archaea (M00365)
* Histidine biosynthesis, PRPP => histidine (M00026)
* Ornithine biosynthesis, glutamate => ornithine (M00028)
* De novo purine biosynthesis, PRPP + glutamine => IMP (M00048)
* Adenine ribonucleotide biosynthesis, IMP => ADP,ATP (M00049)
* Guanine ribonucleotide biosynthesis, IMP => GDP,GTP (M00050)
* Pyrimidine ribonucleotide biosynthesis, UMP => UDP/UTP,CDP/CTP (M00052)
* Deoxyribonucleotide biosynthesis, ADP/GDP/CDP/UDP => dATP/dGTP/dCTP/dUTP (M00053)
* beta-Oxidation, acyl-CoA synthesis (M00086)
* Formaldehyde assimilation, ribulose monophosphate pathway (M00345)
* Succinate dehydrogenase, prokaryotes (M00149)
* Citrate cycle, first carbon oxidation, oxaloacetate => 2-oxoglutarate (M00010)
* Citrate cycle, second carbon oxidation, 2-oxoglutarate => oxaloacetate (M00011)
* Glyoxylate cycle (M00012)
* Glycolysis, core module involving three-carbon compounds (M00002)
* Gluconeogenesis, oxaloacetate => fructose-6P (M00003)
* Pentose phosphate pathway (Pentose phosphate cycle) (M00004)
* PRPP biosynthesis, ribose-5P => PRPP (M00005)
* Pentose phosphate pathway, oxidative phase, glucose-6P => ribulose-5P (M00006)
* Glycolysis (Embden-Meyerhof pathway), glucose => pyruvate (M00001)
* NAD biosynthesis, aspartate => quinolinate => NAD (M00115)
* Pentose phosphate pathway, non-oxidative phase, fructose-6P => ribose-5P (M00007)
* Citrate cycle (TCA cycle, Krebs cycle) (M00009)
* Proline biosynthesis, glutamate => proline (M00015)
* Lysine biosynthesis, succinyl-DAP pathway, aspartate => lysine (M00016)
* Methionine biosynthesis, aspartate => homoserine => methionine (M00017)
* Threonine biosynthesis, aspartate => homoserine => threonine (M00018)
* Coenzyme A biosynthesis, pantothenate => CoA (M00120)
* C5 isoprenoid biosynthesis, non-mevalonate pathway (M00096)
* Cytochrome bc1 complex respiratory unit (M00151)
* Cytochrome c oxidase, prokaryotes (M00155)
* UDP-Glc biosynthesis, Glc => UDP-Glc (M00549)
* Glycine cleavage system (M00621)
* Galactose degradation, Leloir pathway, galactose => alpha-D-glucose-1P (M00632)
* UDP-Gal biosynthesis, Gal => UDP-Gal (M00554)
* Isoleucine biosynthesis, threonine => 2-oxobutanoate => isoleucine (M00570)
* F-type ATPase, prokaryotes and chloroplasts (M00157)
* Phosphate acetyltransferase-acetate kinase pathway, acetyl-CoA => acetate (M00579)
* Leucine biosynthesis, 2-oxoisovalerate => 2-oxoisocaproate (M00432)
* CAM (Crassulacean acid metabolism), dark (M00168)
* Pyruvate oxidation, pyruvate => acetyl-CoA (M00307)
* Arginine biosynthesis, ornithine => arginine (M00844)
* dTDP-L-Rha biosynthesis, Glc-1P => dTDP-L-Rha (M00793)
* Lipoic acid biosynthesis, plants and bacteria, octanoyl-ACP => dihydrolipoyl-E2/H (M00881)
* Pyrimidine deoxyribonucleotide biosynthesis, UDP => dTTP (M00938)
* Proline degradation, proline => glutamate (M00970)
* UDP-GlcNAc biosynthesis, prokaryotes, Fru-6P => UDP-GlcNAc (M00909)
* Pyridoxal phosphate biosynthesis, R5P + glyceraldehyde-3P + glutamine => pyridoxal-P (M00916)
* Thiamine salvage pathway, HMP/HET => TMP (M00899)
* UDP-MurNAc biosynthesis, Fru-6P => UDP-MurNAc (M00995)
* Ornithine-ammonia cycle (M00978)
* UDP-Galf biosynthesis, UDP-Glc => UDP-Galf (M01004)
* Methylcitrate cycle (M00982)
* GDP-Man biosynthesis, Fru-6P => GDP-Man (M01000)

Related pathways
* Glycolysis / Gluconeogenesis; Citrate cycle (TCA cycle); Pentose phosphate pathway; Pentose and glucuronate interconversions; Fructose and mannose metabolism; Galactose metabolism; Ascorbate and aldarate metabolism; Fatty acid biosynthesis; Fatty acid degradation; Ubiquinone and other terpenoid-quinone biosynthesis; Oxidative phosphorylation; Arginine biosynthesis; Purine metabolism; Pyrimidine metabolism; Alanine, aspartate and glutamate metabolism; Glycine, serine and threonine metabolism; Monobactam biosynthesis; Cysteine and methionine metabolism; Valine, leucine and isoleucine degradation; Valine, leucine and isoleucine biosynthesis; Lysine biosynthesis; Lysine degradation; Penicillin and cephalosporin biosynthesis; Arginine and proline metabolism; Carbapenem biosynthesis; Histidine metabolism; Tyrosine metabolism; Phenylalanine metabolism; Chlorocyclohexane and chlorobenzene degradation; Benzoate degradation; Tryptophan metabolism; Phenylalanine, tyrosine and tryptophan biosynthesis; Novobiocin biosynthesis; beta-Alanine metabolism; Taurine and hypotaurine metabolism; Selenocompound metabolism; Cyanoamino acid metabolism; D-Amino acid metabolism; Glutathione metabolism; Starch and sucrose metabolism; Other glycan degradation; Other types of O-glycan biosynthesis; Mannose type O-glycan biosynthesis; Amino sugar and nucleotide sugar metabolism; Streptomycin biosynthesis; Polyketide sugar unit biosynthesis; Acarbose and validamycin biosynthesis; O-Antigen nucleotide sugar biosynthesis; O-Antigen repeat unit biosynthesis; Exopolysaccharide biosynthesis; Peptidoglycan biosynthesis; Teichoic acid biosynthesis; Glycerolipid metabolism; Inositol phosphate metabolism; Glycerophospholipid metabolism; Ether lipid metabolism; alpha-Linolenic acid metabolism; Sphingolipid metabolism; Pyruvate metabolism; Chloroalkane and chloroalkene degradation; Naphthalene degradation; Aminobenzoate degradation; Glyoxylate and dicarboxylate metabolism; Nitrotoluene degradation; Propanoate metabolism; Styrene degradation; Butanoate metabolism; C5-Branched dibasic acid metabolism; One carbon pool by folate; Methane metabolism; Carbon fixation by Calvin cycle; Other carbon fixation pathways; Thiamine metabolism; Riboflavin metabolism; Vitamin B6 metabolism; Nicotinate and nicotinamide metabolism; Pantothenate and CoA biosynthesis; Biotin metabolism; Lipoic acid metabolism; Folate biosynthesis; Porphyrin metabolism; Terpenoid backbone biosynthesis; Carotenoid biosynthesis; Pinene, camphor and geraniol degradation; Nitrogen metabolism; Sulfur metabolism; Degradation of flavonoids; Biosynthesis of various plant secondary metabolites; Biosynthesis of unsaturated fatty acids
